Tryptophan metabolism in Streptococcus pneumoniae SV36
Subsystem of AGORA2 Streptococcus pneumoniae SV36, a genome-scale metabolic model of Streptococcus pneumoniae SV36, version 2.01. It holds 8 reactions and 11 genes.

- chorismate + L-glutamine → anthranilate + L-glutamate + H+ + Pyruvate in the cytosol. anthranilate synthase (EC 4.1.3.27), encoded by 497739.3.1690_2.peg or 497739.3.1691_1.peg. MetaNetX MNXR32743.
- anthranilate + 5-Phospho-alpha-D-ribose 1-diphosphate → Diphosphate + N-(5-Phospho-D-ribosyl)anthranilate in the cytosol. anthranilate phosphoribosyltransferase (EC 2.4.2.18), encoded by 497739.3.1689_5.peg. MetaNetX MNXR68365.
- N-(5-Phospho-D-ribosyl)anthranilate ⇌ 1-(2-Carboxyphenylamino)-1-deoxy-D-ribulose 5-phosphate in the cytosol. phosphoribosylanthranilate isomerase (EC 5.3.1.24), encoded by 497739.3.1687_6.peg. MetaNetX MNXR4422.
- 1-(2-Carboxyphenylamino)-1-deoxy-D-ribulose 5-phosphate + H+ → C-(3-Indolyl)-glycerol 3-phosphate + CO2 + H2O in the cytosol. indole-3-glycerol-phosphate synthase (EC 4.1.1.48), encoded by 497739.3.1688_9.peg. MetaNetX MNXR3091.
- C-(3-Indolyl)-glycerol 3-phosphate + L-serine → Glyceraldehyde 3-phosphate + H2O + L-tryptophan in the cytosol. tryptophan synthase (indoleglycerol phosphate) (EC 4.2.1.20), encoded by 497739.3.1685_10.peg or 497739.3.1686_11.peg. MetaNetX MNXR7565.
- C-(3-Indolyl)-glycerol 3-phosphate ⇌ Glyceraldehyde 3-phosphate + Indole in the cytosol. (1S,2R)-1-C-(indol-3-yl)glycerol 3-phosphate (EC 4.2.1.20), encoded by CGSSPSV36_RS0103275 and CGSSPSV36_RS11640. MetaNetX MNXR9546.
- Indole + L-serine → H2O + L-tryptophan in the cytosol. tryptophan synthase (indole) (EC 4.2.1.122, 4.2.1.20), encoded by CGSSPSV36_RS11640 and CGSSPSV36_RS0103275.
- chorismate + Ammonium → anthranilate + H2O + H+ + Pyruvate in the cytosol. anthranilate synthase 2 (EC 4.1.3.27), encoded by CGSSPSV36_RS0103285 and CGSSPSV36_RS11655. MetaNetX MNXR81688.